One subsystem of Francisella_tularensis_subsp._novicida_U112_SEED_model (yw595/SEED), a genome-scale metabolic model of Francisella tularensis subsp. novicida U112: 6 reactions and 2 genes.

reaction | equation | compartment | EC | gene rule | PMID
NADPH:6,7-dihydropteridine oxidoreductase | NADPH + H+ + Dihydrobiopterin <=> NADP + Tetrahydrobiopterin | cytosol | 1.5.1.34 | peg.220 | -
NADH:6,7-dihydropteridine oxidoreductase | NADH + H+ + Dihydrobiopterin <=> NAD + Tetrahydrobiopterin | cytosol | 1.5.1.34 | peg.220 | -
GTP 7,8-8,9-dihydrolase | H2O + GTP => Formamidopyrimidine nucleoside triphosphate | cytosol | 3.5.4.16 | peg.822 | -
Formamidopyrimidine nucleoside triphosphate 7,8-8,9-dihydrolase | H2O + Formamidopyrimidine nucleoside triphosphate <=> Formate + H+ + 2,5-Diaminopyrimidine nucleoside triphosphate | cytosol | 3.5.4.16 | peg.822 | -
GTP 7,8-8,9-dihydrolase | 2,5-Diaminopyrimidine nucleoside triphosphate <=> 2,5-Diamino-6-(5'-triphosphoryl-3',4'-trihydroxy-2'-oxopentyl)- amino-4-oxopyrimidine | cytosol | 3.5.4.16 | peg.822 | -
2-Amino-4-hydroxy-6-(erythro-1,2,3-trihydroxypropyl) | 2,5-Diamino-6-(5'-triphosphoryl-3',4'-trihydroxy-2'-oxopentyl)- amino-4-oxopyrimidine => H2O + 7,8-Dihydroneopterin 3'-triphosphate | cytosol | 3.5.4.16 | peg.822 | -

Subsystem: Pterin biosynthesis